Reactions with no subsystem in Clostridium viride DSM 6836
Subsystem of AGORA 1.03 Clostridium viride DSM 6836, a genome-scale metabolic model of Clostridium viride DSM 6836. It holds 5 reactions and 6 genes.

- ADP [cytosol] + 4 H+ [extracellular space] + phosphate [cytosol] => ATP [cytosol] + H2O [cytosol] + 3 H+ [cytosol]. ATP synthase (four protons for one ATP), encoded by g.240353.CDS.1723 and unknown gene and g.240353.CDS.1559 and unknown gene and g.240353.CDS.1901 and g.240353.CDS.1263 and g.240353.CDS.1108 and unknown genes.
- H+ + Menaquinone 8 + NADH => Menaquinol 8 + NAD+ in the cytosol. NADH dehydrogenase (menaquinone-8 & 0 protons), encoded by g.240353.CDS.1450.
- H+ + NADH + Ubiquinone-8 => NAD+ + Ubiquinol-8 in the cytosol. NADH dehydrogenase (ubiquinone-8 ), encoded by g.240353.CDS.1450.
- 2-Demethylmenaquinone 8 + H+ + NADH => 2-Demethylmenaquinol 8 + NAD+ in the cytosol. NADH dehydrogenase (demethylmenaquinone-8 & 0 protons), encoded by g.240353.CDS.1450.
- 0.0079397 10-Formyltetrahydrofolate + 0.0079397 2-Demethylmenaquinone 8 + 0.0079397 5-Methyltetrahydrofolate + 0.0079397 acyl carrier protein + 0.0018061 Peptidoglycan polymer (n subunits) + 0.0079397 Adenosylcobalamin + 0.0018061 Anteisoheptadecanoyllipoteichoic acid (n=24), linked, unsubstituted + 0.0018061 Anteisoheptadecanoyllipoteichoic acid (n=24), linked, N-acetyl-D-glucosamine + 0.0018061 Anteisoheptadecanoyllipoteichoic acid (n=24), linked, D-alanine substituted + 0.0018061 Anteisoheptadecanoyllipoteichoic acid (n=24), linked, glucose substituted + 0.26756 L-alanine + 0.0079397 S-Adenosyl-L-methionine + 0.1934 L-argininium(1+) + 0.14833 L-asparagine + 0.14833 L-aspartate(1-) + 41.2914 ATP + 0.0079397 calcium(2+) + 0.0079397 Chloride + 0.0085871 cardiolipin (tetraoctadecanoyl, n-C18:0) + 0.0085871 cardiolipin (14-methyl-hexadecanoyl, anteiso-C17) + 0.0085871 cardiolipin (15-methyl-hexadecanoyl, iso-C17) + 0.0079397 CoA + 0.0079397 Co2+ + 0.026124 CTP + 0.0079397 Cu2+ + 0.056954 L-cysteine + 0.01363 dATP + 0.013244 dCTP + 0.013244 dGTP + DNA replication + 0.01363 dTTP + 0.0079397 FAD + 0.0079397 Fe2+ + 0.0079397 Fe3+ + 0.26101 L-glutamine + 0.26101 L-glutamate(1-) + 0.40933 Glycine + 0.0018061 glycerol teichoic acid (n=45), linked, unsubstituted + 0.0018061 glycerol teichoic acid (n=45), linked, D-ala substituted + 0.0018061 glycerol teichoic acid (n=45), linked, glucose substituted + 0.0079397 Reduced glutathione + 0.042403 GTP + 41.257 H+ + 0.081948 L-histidine + 0.0018061 Isoheptadecanoyllipoteichoic acid (n=24), linked, unsubstituted + 0.0018061 Isoheptadecanoyllipoteichoic acid (n=24), linked, N-acetyl-D-glucosamine + 0.0018061 Isoheptadecanoyllipoteichoic acid (n=24), linked, D-alanine substituted + 0.0018061 Isoheptadecanoyllipoteichoic acid (n=24), linked, glucose substituted + 0.27043 L-isoleucine + 0.0079397 potassium + 0.34746 L-leucine + 0.3237 L-lysinium(1+) + 0.1135 L-methionine + 0.0079397 magnesium + 0.0079397 Mn2+ + 0.0079397 Menaquinone 8 + 0.0079397 NAD+ + 0.0079397 NADP+ + 0.0085871 phosphatidylethanolamine (dioctadecanoyl, n-C18:0) + 0.0085871 Phosphatidylethanolamine (14-methyl-hexadecanoyl, anteiso-C17) + 0.0085871 Phosphatidylethanolamine (15-methyl-hexadecanoyl, iso-C17) + 0.0085871 Phosphatidylglycerol (dioctadecanoyl, n-C18:0) + 0.0085871 Phosphatidylglycerol (14-methyl-hexadecanoyl, anteiso-C17) + 0.0085871 Phosphatidylglycerol (15-methyl-hexadecanoyl, iso-C17) + 0.17619 L-phenylalanine + 0.0079397 Protoheme + 0.16103 L-proline + Protein biosynthesis + 0.0079397 Putrescine + 0.0079397 Pyridoxal 5-phosphate + 0.0079397 Ubiquinone-8 + 0.0079397 Riboflavin + RNA transcription + 0.21675 L-serine + 0.0079397 Siroheme + 0.0079397 sulfate + 0.0079397 Spermidine + 0.0018061 Stearoyllipoteichoic acid (n=24), linked, unsubstituted + 0.0018061 Stearoyllipoteichoic acid (n=24), linked, N-acetyl-D-glucosamine + 0.0018061 Stearoyllipoteichoic acid (n=24), linked, D-alanine substituted + 0.0018061 Stearoyllipoteichoic acid (n=24), linked, glucose substituted + 0.0018061 minor teichoic acid (acetylgalactosamine glucose phosphate, n=30) + 0.0079397 5,6,7,8-Tetrahydrofolate + 0.0079397 Thiamine diphosphate + 0.18684 L-threonine + 0.054496 L-tryptophan + 0.11104 L-tyrosine + 0.0018061 Undecaprenyl diphosphate + 0.028225 UTP + 0.30772 L-valine + 0.0079397 Zinc => 0.0072242 Peptidoglycan polymer (n-1 subunits) + 41.257 ADP + 0.0079397 apoprotein + Produced biomass + 0.0079397 Cobinamide + 0.0079397 5,6-Dimethylbenzimidazole + 45.354 H2O + 41.2491 phosphate + 0.18489 Diphosphate in the cytosol. biomass203, no gene assigned.